888060.3 (emmamglass/ProbioticsAndWomensHealth): Carotenoid biosynthesis
Organism: Centipeda periodontii DSM 2778
5 reactions and 1 gene.
The model file names no subsystems; reactions are grouped by the subsystem or pathway that their identifiers have in BiGG, VMH, KEGG or MetaCyc, so a group may be only a fragment of its pathway.
Gene identifiers with a prefix, such as ssan:NX02_18460, appear to be sequence matches in KEGG and can belong to other species.

1. S-Adenosyl-L-Methionine:Demethylspheroidene O-Methyltransferase, EC 2.1.1.-, 2.1.1.210
   3,4-Dehydrorhodopin + S-Adenosyl-L-methionine ⇌ Anhydrorhodovibrin + S-Adenosyl-homocysteine + H+  (cytosol)
   Genes: ssan:NX02_18460

2. S-Adenosyl-L-Methionine:Demethylspheroidene O-Methyltransferase, EC 2.1.1.-, 2.1.1.210
   Hydroxyspirilloxanthin + S-Adenosyl-L-methionine ⇌ Spirilloxanthin + S-Adenosyl-homocysteine + H+  (cytosol)
   Genes: ssan:NX02_18460

3. S-Adenosyl-L-Methionine:Demethylspheroidene O-Methyltransferase, EC 2.1.1.210
   Rhodopin + S-Adenosyl-L-methionine ⇌ 3,4-Dihydroanhydrorhodovibrin + S-Adenosyl-homocysteine + H+  (cytosol)
   Genes: ssan:NX02_18460

4. S-Adenosyl-L-Methionine:Demethylspheroidene O-Methyltransferase, EC 2.1.1.210
   3',4'-Dihydrorhodovibrin + S-Adenosyl-L-methionine ⇌ 3,4,3',4'-Tetrahydrospirilloxanthin + S-Adenosyl-homocysteine + H+  (cytosol)
   Genes: ssan:NX02_18460

5. S-Adenosyl-L-Methionine:Demethylspheroidene O-Methyltransferase, EC 2.1.1.210
   Demethylspheroidene + S-Adenosyl-L-methionine ⇌ Spheroidene + S-Adenosyl-homocysteine + H+  (cytosol)
   Genes: ssan:NX02_18460